One subsystem of AGORA2 Bacillus cereus 03BB108, a genome-scale metabolic model of Bacillus cereus 03BB108, version 2.01: 7 reactions and 12 genes.

1. S-adenosyl-L-methionine:dTDP-3-amino-3,4,6-trideoxy-alpha-D-glucopyranose 3-N,N-dimethyltransferase
   2 S-Adenosyl-L-methionine + dTDP-3-amino-3,4,6-trideoxy-alpha-D-glucose <-> 2 S-Adenosyl-L-homocysteine + dTDP-alpha-D-desosamine + 2 proton  (cytosol)
   Genes: AK40_RS30785 or WP_000444380.1

2. S-adenosyl-L-methionine:dTDP-4-oxo-2,6-dideoxy-L-mannose methyltransferase
   S-Adenosyl-L-methionine + dTDP-4-oxo-2,6-dideoxy-L-mannose <-> S-Adenosyl-L-homocysteine + dTDP-3-methyl-4-oxo-2,6-dideoxy-L-glucose + proton  (cytosol)
   Genes: WP_000444380.1 or AK40_RS30785

3. CDP-3,6-dideoxy-D-glucose 2-epimerase
   CDP-3,6-dideoxy-D-glucose <-> CDP-3,6-dideoxy-D-mannose  (cytosol)
   Genes: AK40_RS23030 or WP_000140128.1

4. ADP:glucose-1-phosphate adenylyltransferase
   ADP + D-Glucose 1-phosphate + proton <-> ADP alpha-D-glucoside(2-) + hydrogenphosphate  (cytosol)
   Genes: WP_000107517.1

5. Glucose-1-Phosphate Thymidylyltransferase, EC 2.7.7.24
   dTTP + D-Glucose 1-phosphate + proton -> dTDP-glucose(2-) + Diphosphate  (cytosol)
   Genes: AK40_RS30815 or WP_000676166.1
   MetaNetX MNXR69063

6. DTDPglucose 4, 6-Dehydratase, EC 4.2.1.46
   dTDP-glucose(2-) -> dTDP-4-dehydro-6-deoxy-alpha-D-glucose(2-) + Water  (cytosol)
   Genes: WP_001994635.1 or AK40_RS30825 or AK40_RS27125
   MetaNetX MNXR5009

7. ATP:D-ribose-5-phosphate 1-phosphotransferase
   ATP + alpha-D-Ribose 5-phosphate <-> ADP + proton + D-Ribose 1,5-bisphosphate  (cytosol)
   Genes: WP_000280862.1 or AK40_RS23725

Genes: AK40_RS30785, WP_000444380.1, AK40_RS23030, WP_000140128.1, WP_000107517.1, AK40_RS30815, WP_000676166.1, WP_000280862.1, AK40_RS23725, WP_001994635.1, AK40_RS30825, AK40_RS27125

Subsystem: Nucleotide sugar metabolism